blankName (saracardoso/Metabolic_Models): Pyrimidine metabolism
Organism: Homo sapiens
73 reactions and 75 genes.

1. MAR04030, EC 2.7.4.6
   ADP + CTP ⇌ ATP + CDP  (mitochondria)
   Genes: NME1-NME2 or NME3 or NME4 or NME5 or NME7 or NME6 or NME1 or NME2
   Evidence: PMID 132087
   Rhea 25240, 25237; KEGG R00570; MetaNetX MNXR101936

2. MAR04670, EC 2.7.4.6
   ADP + dCTP → ATP + dCDP  (cytosol)
   Genes: NME1-NME2 or NME3 or NME4 or NME5 or NME7 or NME6 or NME1 or NME2
   Evidence: PMID 11768308, 2546816, 2832402
   Rhea 27681, 27678; KEGG R02326; MetaNetX MNXR101939 Closed in the default model.

3. MAR04512, EC 2.7.4.14
   ADP + dCDP ⇌ ATP + dCMP  (cytosol)
   Genes: CMPK1
   Evidence: PMID 10462544, 11912132
   Rhea 25097, 25094; KEGG R01665; MetaNetX MNXR97053

4. MAR04510, EC 3.1.3.5
   dCMP + H2O → deoxycytidine + Pi  (cytosol)
   Genes: ACP3 or NT5C2 or NT5C1A or NT5C3A or NT5C or NT5E or NT5C3B or RBAK or NT5C1B or NT5M or NT5C1B-RDH14
   Evidence: PMID 11690631, 17405878, 6284244, 7999131
   KEGG R01664; MetaNetX MNXR102033 Closed in the default model.

5. MAR04513, EC 2.7.1.74
   ATP + deoxycytidine → ADP + dCMP + H+  (cytosol)
   Genes: DCK
   Evidence: PMID 12036920, 1657002, 213049, 8399394, 9342341, 9593124
   KEGG R01666; MetaNetX MNXR95433

6. MAR04514, EC 3.5.4.14
   deoxycytidine + H2O → deoxyuridine + NH3  (cytosol)
   Genes: AICDA or CDA
   KEGG R02485; MetaNetX MNXR97207 Closed in the default model.

7. MAR06623, EC 2.7.1.21
   deoxyuridine + dGTP → dGDP + dUMP + H+  (cytosol)
   Genes: TK1
   Evidence: PMID 11812127
   MetaNetX MNXR103518 Closed in the default model.

8. MAR04642, EC 3.1.3.-
   dUMP + H2O → deoxyuridine + Pi  (cytosol)
   Genes: NT5C or NT5M
   KEGG R02102; MetaNetX MNXR102028 Closed in the default model.

9. MAR04644, EC 2.1.1.45
   5,10-methylene-THF + dUMP ⇌ dihydrofolate + dTMP  (cytosol)
   Genes: TYMS
   Evidence: PMID 15375535, 15992031, 34155, 3567221, 8621617
   Rhea 12107, 12104; KEGG R02101; MetaNetX MNXR104889

10. MAR04056, EC 3.1.3.5, 3.1.3.35
   dTMP + H2O → Pi + thymidine  (cytosol)
   Genes: ACP3 or NT5C2 or NT5C1A or NT5C3A or NT5C or NT5E or NT5C3B or RBAK or NT5C1B or NT5M or NT5C1B-RDH14
   Evidence: PMID 14235544, 15262124, 15990964
   Rhea 11081, 11080; KEGG R01569; MetaNetX MNXR102035 Closed in the default model.

11. MAR04637, EC 2.7.4.12, 2.7.4.9
   ADP + dTDP ⇌ ATP + dTMP  (cytosol)
   Genes: DTYMK
   Evidence: PMID 8845311
   Rhea 13520, 13517; KEGG R02094; MetaNetX MNXR97804

12. MAR04675, EC 2.7.4.6
   ATP + dUDP → ADP + dUTP  (mitochondria)
   Genes: NME1-NME2 or NME3 or NME4 or NME5 or NME7 or NME6 or NME1 or NME2
   Evidence: PMID 132087
   Rhea 28583, 28582; KEGG R02331; MetaNetX MNXR101938 Closed in the default model.

13. MAR04643, EC 3.6.1.23, 3.6.1.19
   dUTP + H2O → dUMP + H+ + PPi  (mitochondria)
   Genes: ITPA or DUT
   Evidence: PMID 8631816
   Rhea 10249, 10248; KEGG R02100; MetaNetX MNXR97822

14. MAR06621, EC 1.17.4.1
   dUTP + H2O + oxidized thioredoxin ⇌ thioredoxin + UTP  (mitochondria)
   Genes: (RRM2B and TXN2 and RRM1 and RRM2) or (RRM2B and TXN and RRM1 and RRM2)
   Evidence: PMID 6997299, 8483833
   KEGG R02023

15. Ribonucleoside-Diphosphate Reductase, EC 1.17.4.1
   thioredoxin + UTP ⇌ dUTP + H2O + oxidized thioredoxin  (mitochondria)
   Evidence: PMID 6997299, 8483833

16. MAR06615, EC 2.7.4.6
   dADP + dTTP → dATP + dTDP  (mitochondria)
   Genes: NME1-NME2 or NME3 or NME4 or NME5 or NME7 or NME6 or NME1 or NME2
   Evidence: PMID 3026468
   MetaNetX MNXR103447 Closed in the default model.

17. MAR06612, EC 2.7.4.9
   dADP + dTDP ⇌ dATP + dTMP  (mitochondria)
   Genes: DTYMK
   Evidence: PMID 8024690
   MetaNetX MNXR103446

18. MAR04484, EC 3.1.3.5, 3.1.3.35
   dTMP + H2O → Pi + thymidine  (mitochondria)
   Genes: ACP3 or NT5C2 or NT5C1A or NT5C3A or NT5C or NT5E or NT5C3B or RBAK or NT5C1B or NT5M or NT5C1B-RDH14
   Evidence: PMID 14235544, 15262124, 15990964
   Rhea 11081, 11080; KEGG R01569; MetaNetX MNXR102035 Closed in the default model.

19. DTMP Kinase in Mitochondria
   ATP + dTMP → ADP + dTDP  (mitochondria)
   Genes: DTYMK
   Evidence: PMID 17403938
   Rhea 13518, 13517; MetaNetX MNXR97804 Closed in the default model.

20. MAR06616, EC 2.7.4.6
   dADP + dTTP → dATP + dTDP  (nucleus)
   Genes: NME1-NME2 or NME3 or NME4 or NME5 or NME7 or NME6 or NME1 or NME2
   Evidence: PMID 3026468
   MetaNetX MNXR103447 Closed in the default model.

21. MAR03793, EC 2.6.1.40
   2-methyl-3-oxopropanoate + alanine ⇌ D-3-amino-isobutanoate + pyruvate  (mitochondria)
   Genes: AGXT2
   Evidence: PMID 5773299
   KEGG R02050; MetaNetX MNXR107287, MNXR97068

22. MAR03931, EC 1.8.1.9
   H+ + NADPH + oxidized thioredoxin → NADP+ + thioredoxin  (cytosol)
   Genes: TXNRD2 or TXNRD3 or TXNRD1
   Evidence: PMID 10462449, 11060283, 15110392
   KEGG R02016; MetaNetX MNXR104766

23. MAR04008, EC 2.7.4.14, 2.7.4.4
   ADP + UDP ⇌ ATP + UMP  (cytosol)
   Genes: CMPK1
   Evidence: PMID 10462544, 11912132, 132087, 7581800, 8867780
   Rhea 24403, 24400; KEGG R00158; MetaNetX MNXR105118

24. MAR03970, EC 3.1.3.5
   H2O + UMP → Pi + uridine  (cytosol)
   Genes: NT5C2 or NT5C1A or NT5C3A or NT5C or NT5E or NT5C3B or NT5C1B or NT5M or NT5C1B-RDH14
   Rhea 29360, 29359; KEGG R00963; MetaNetX MNXR102032

25. MAR03969, EC 2.7.1.48
   ITP + uridine → H+ + IDP + UMP  (cytosol)
   Genes: UCK1 or UCK2
   KEGG R00970; MetaNetX MNXR105164 Closed in the default model.

26. MAR04579, EC 2.4.2.3
   Pi + uridine ⇌ ribose-1-phosphate + uracil  (cytosol)
   Genes: UPP2 or UPP1
   Evidence: PMID 8339277
   KEGG R01876; MetaNetX MNXR103377

27. MAR04343, EC 2.4.2.9
   PRPP + uracil → PPi + UMP  (cytosol)
   Genes: UPRT
   KEGG R00966 Closed in the default model.

28. MAR05299, EC 2.7.1.48
   ATP + uridine → ADP + H+ + UMP  (cytosol)
   Genes: UCK1 or UCK2 or UCKL1
   Evidence: PMID 11306702, 9923963
   Rhea 16826, 16825; KEGG R00964; MetaNetX MNXR105162 Closed in the default model.

29. MAR05352, EC 2.7.1.48
   dUTP + uridine → dUDP + H+ + UMP  (cytosol)
   Genes: UCK1 or UCK2 or UCKL1
   Evidence: PMID 11306702, 11494055, 64250, 9923963
   KEGG R02332; MetaNetX MNXR97823 Closed in the default model.

30. MAR04034, EC 6.3.5.5
   2 ATP + glutamine + H2O + HCO3- → 2 ADP + carbamoyl-phosphate + glutamate + 2 H+ + Pi  (cytosol)
   Genes: CAD
   Evidence: PMID 2472341, 29209, 8089153
   KEGG R00575; MetaNetX MNXR96485 Closed in the default model.

31. MAR04050, EC 2.1.3.2
   H+ + N-carbamoyl-L-aspartate + Pi ⇌ aspartate + carbamoyl-phosphate  (cytosol)
   Genes: CAD
   Evidence: PMID 13319326, 29209
   KEGG R01397; MetaNetX MNXR96080

32. MAR04036, EC 4.1.1.23
   H+ + orotidine-5-phosphate → CO2 + UMP  (cytosol)
   Genes: UMPS
   Evidence: PMID 856170, 8631878, 9042911
   KEGG R00965; MetaNetX MNXR102190

33. MAR04059, EC 3.6.1.5, 3.6.1.6
   H2O + UDP → H+ + Pi + UMP  (endoplasmic reticulum)
   Genes: ENTPD2 or ENTPD1 or ENTPD3 or CANT1 or ENTPD5 or ENTPD8 or ENTPD4 or ENTPD6
   Evidence: PMID 10858452
   Rhea 64877, 64876; KEGG R00155; MetaNetX MNXR101931

34. MAR04060, EC 3.6.1.5, 3.6.1.6
   H2O + UDP → H+ + Pi + UMP  (extracellular)
   Genes: ENTPD2 or ENTPD1 or ENTPD3 or CANT1 or ENTPD5 or ENTPD8 or ENTPD4 or ENTPD6
   Evidence: PMID 10858452
   Rhea 64877, 64876; KEGG R00155; MetaNetX MNXR101931 Closed in the default model.

35. MAR04127, EC 3.6.1.8, 3.6.1.9, 3.6.1.45
   H2O + UDP-glucose → glucose-1-phosphate + 2 H+ + UMP  (cytosol)
   Genes: ENPP3 or NUDT14 or ENPP1
   Evidence: PMID 11579996, 11946484, 12429023, 12846830, 1315502, 2822037, 2848456, 3001038, 4403504, 7532398, 7860751, 8001561
   KEGG R00287; MetaNetX MNXR105070 Closed in the default model.

36. MAR04177, EC 3.1.3.5
   CMP + H2O → cytidine + Pi  (cytosol)
   Genes: ACP3 or NT5C2 or NT5C1A or NT5C3A or NT5C or NT5E or NT5C3B or RBAK or NT5C1B or NT5M or NT5C1B-RDH14
   Evidence: PMID 7479738
   Rhea 29368, 29367; KEGG R00511; MetaNetX MNXR102034 Closed in the default model.

37. MAR04182, EC 2.7.1.-
   cytidine + GTP → CMP + GDP + H+  (cytosol)
   Genes: FAM20B or FN3KRP or NOL9 or FN3K or FGGY
   Rhea 28163, 28162; KEGG R00517 Closed in the default model.

38. MAR04580, EC 3.5.4.5
   cytidine + H2O → NH3 + uridine  (cytosol)
   Genes: AICDA or CDA or APOBEC4
   Evidence: PMID 17066440, 17560270, 17640070, 17672864, 18306229
   KEGG R01878; MetaNetX MNXR97039 Closed in the default model.

39. MAR04676, EC 2.7.1.48
   cytidine + dUTP → CMP + dUDP + H+  (cytosol)
   Genes: UCK1 or UCK2 or UCKL1
   Evidence: PMID 11306702, 9923963
   KEGG R02372; MetaNetX MNXR97821 Closed in the default model.

40. MAR04179, EC 3.1.3.5
   CMP + H2O → cytidine + Pi  (extracellular)
   Genes: ACP3 or NT5C2 or NT5C1A or NT5C3A or NT5C or NT5E or NT5C3B or RBAK or NT5C1B or NT5M or NT5C1B-RDH14
   Evidence: PMID 7479738
   Rhea 29368, 29367; KEGG R00511; MetaNetX MNXR102034 Closed in the default model.

41. MAR04192, EC 3.6.1.5
   CTP + H2O → CDP + H+ + Pi  (extracellular)
   Genes: ENTPD1 or ENTPD3 or ENTPD8
   Evidence: PMID 15652174, 16752921, 17095758
   Rhea 29388, 29387; KEGG R00569; MetaNetX MNXR102045

42. MAR04183, EC 3.6.1.5
   CDP + H2O → CMP + H+ + Pi  (extracellular)
   Genes: ENTPD1 or ENTPD3 or ENTPD8
   Evidence: PMID 15652174, 16752921, 17095758
   Rhea 64881, 64880; KEGG R00514; MetaNetX MNXR96559 Closed in the default model.

43. MAR04210, EC 2.7.1.40
   H+ + PEP + UDP → pyruvate + UTP  (cytosol)
   Genes: PKM or PKLR
   Evidence: PMID 1009117, 7154942
   Rhea 56950, 56948; KEGG R00659; MetaNetX MNXR103372

44. MAR06627, EC 2.7.1.40
   dTDP + H+ + PEP ⇌ dTTP + pyruvate  (cytosol)
   Genes: PKM or PKLR
   Evidence: PMID 8967971, 10585400

45. MAR06614, EC 2.7.4.6
   dADP + dTTP → dATP + dTDP  (cytosol)
   Genes: NME1-NME2 or NME3 or NME4 or NME5 or NME7 or NME6 or NME1 or NME2
   Evidence: PMID 3026468
   MetaNetX MNXR103447 Closed in the default model.

46. MAR04635, EC 2.7.4.6
   ADP + dTTP → ATP + dTDP  (cytosol)
   Genes: NME1-NME2 or NME3 or NME4 or NME5 or NME7 or NME6 or NME1 or NME2
   Evidence: PMID 132087
   Rhea 27685, 27682; KEGG R02093; MetaNetX MNXR101937 Closed in the default model.

47. MAR04006, EC 2.7.4.6
   ADP + UTP → ATP + UDP  (cytosol)
   Genes: NME1-NME2 or NME3 or NME4 or NME5 or NME7 or NME6 or NME1 or NME2
   Evidence: PMID 132087
   Rhea 25101, 25098; KEGG R00156; MetaNetX MNXR101935 Closed in the default model.

48. MAR04032, EC 6.3.4.2
   ATP + NH3 + UTP → ADP + CTP + H+ + Pi  (cytosol)
   Genes: CTPS2 or CTPS1
   Evidence: PMID 10064135, 7695960, 8365402, 932036
   KEGG R00571; MetaNetX MNXR96944

49. MAR04028, EC 2.7.4.6
   ADP + CTP → ATP + CDP  (cytosol)
   Genes: NME1-NME2 or NME3 or NME4 or NME5 or NME7 or NME6 or NME1 or NME2
   Evidence: PMID 132087
   Rhea 25240, 25237; KEGG R00570; MetaNetX MNXR101936 Closed in the default model.

50. MAR04194, EC 6.3.4.2
   ATP + glutamine + H2O + UTP → ADP + CTP + glutamate + 2 H+ + Pi  (cytosol)
   Genes: CTPS2 or CTPS1
   Evidence: PMID 16820675, 932036
   KEGG R00573; MetaNetX MNXR96945 Closed in the default model.

51. MAR04211, EC 3.6.1.19
   H2O + UTP → H+ + PPi + UMP  (extracellular)
   Genes: ITPA
   Evidence: PMID 15652174, 16752921, 17095758
   Rhea 29396, 29395; KEGG R00662; MetaNetX MNXR102055

52. MAR04345, EC 1.3.1.2
   5,6-Dihydrouracil + NADP+ → H+ + NADPH + uracil  (cytosol)
   Genes: DPYD
   Evidence: PMID 15450176, 8429016
   Rhea 18096, 18093; KEGG R00978; MetaNetX MNXR97814 Closed in the default model.

53. MAR04346, EC 3.5.2.2
   5,6-Dihydrouracil + H2O → 3-ureidopropionate + H+  (cytosol)
   Genes: DPYSL2 or DPYSL3 or DPYS
   Evidence: PMID 2827580
   KEGG R02269; MetaNetX MNXR97432 Closed in the default model.

54. MAR04470, EC 1.3.1.2
   H+ + NADH + thymine → dihydrothymine + NAD+  (cytosol)
   Genes: DPYD
   Evidence: PMID 1260500, 8615641
   KEGG R01414; MetaNetX MNXR105323 Closed in the default model.

55. MAR04736, EC 3.5.2.2
   dihydrothymine + H2O → 3-ureidoisobutyrate + H+  (cytosol)
   Genes: DPYS
   Evidence: PMID 17065093
   KEGG R03055; MetaNetX MNXR107917, MNXR97433 Closed in the default model.

56. MAR04819, EC 3.5.1.6
   3-ureidoisobutyrate + H+ + H2O → CO2 + D-3-amino-isobutanoate + NH3  (cytosol)
   Genes: UPB1
   Evidence: PMID 10542323, 3678231
   KEGG R04666; MetaNetX MNXR109033, MNXR96346 Closed in the default model.

57. Beta-Ureidopropionase (D-3-Amino-Isobutanoate Forming), EC 3.5.1.6
   3-ureidoisobutyrate + 2 H+ + H2O → CO2 + D-3-amino-isobutanoate + NH4+  (cytosol)
   Genes: UPB1
   Evidence: PMID 11508704, 5773299
   MetaNetX MNXR96346 Closed in the default model.

58. MAR04471, EC 1.3.1.2
   H+ + NADH + thymine → dihydrothymine + NAD+  (mitochondria)
   Genes: DPYD
   Evidence: PMID 1260500, 8615641
   KEGG R01414; MetaNetX MNXR105323 Closed in the default model.

59. MAR04472, EC 1.3.1.2
   H+ + NADPH + thymine → dihydrothymine + NADP+  (cytosol)
   Genes: DPYD
   Evidence: PMID 15450176
   KEGG R01415; MetaNetX MNXR106979, MNXR97815 Closed in the default model.

60. MAR04485, EC 2.4.2.1, 2.4.2.4
   2-deoxy-D-ribose-1-phosphate + thymine → Pi + thymidine  (cytosol)
   Genes: TYMP or PNP
   Evidence: PMID 15262124, 15990964
   KEGG R01570; MetaNetX MNXR104887 Closed in the default model.

61. MAR04577, EC 2.4.2.10
   orotidine-5-phosphate + PPi ⇌ orotate + PRPP  (cytosol)
   Genes: UMPS
   Evidence: PMID 6338005
   KEGG R01870; MetaNetX MNXR102231

62. MAR04608, EC 3.5.2.3
   (S)-dihydroorotate + H2O ⇌ H+ + N-carbamoyl-L-aspartate  (cytosol)
   Genes: CAD
   Evidence: PMID 2903106, 4831620
   Rhea 24299, 24296; KEGG R01993; MetaNetX MNXR97428

63. MAR04575, EC 1.3.5.2, 1.3.1.14
   (S)-dihydroorotate [cytosol] + ubiquinone [mitochondria] → orotate [cytosol] + ubiquinol [mitochondria]
   Genes: DHODH
   Evidence: PMID 184741, 199900, 216313, 2540819, 3733756, 6186531, 7196415, 8925840, 9179295
   KEGG R01869; MetaNetX MNXR97423, MNXR97424 Closed in the default model.

64. MAR04672, EC 3.5.4.13
   dCTP + H2O → dUTP + NH3  (cytosol)
   KEGG R02325 Closed in the default model.

65. MAR04673, EC 2.7.4.6
   ADP + dUTP → ATP + dUDP  (cytosol)
   Genes: NME1-NME2 or NME3 or NME4 or NME5 or NME7 or NME6 or NME1 or NME2
   Evidence: PMID 132087
   Rhea 28585, 28582; KEGG R02331; MetaNetX MNXR101938 Closed in the default model.

66. DUTP Diphosphatase
   dUTP + H2O → dUMP + H+ + PPi  (cytosol)
   Rhea 10249, 10248; MetaNetX MNXR97822 Closed in the default model.

67. MAR06622, EC 1.17.4.1
   thioredoxin + UTP → dUTP + H2O + oxidized thioredoxin  (nucleus)
   Genes: (RRM2B and TXN2 and RRM1 and RRM2) or (RRM2B and TXN and RRM1 and RRM2)
   Evidence: PMID 6997299, 8483833
   KEGG R02023

68. MAR06624, EC 2.7.1.21
   deoxyuridine + dGTP → dGDP + dUMP + H+  (mitochondria)
   Genes: TK2
   Evidence: PMID 11812127
   MetaNetX MNXR103518

69. MAR08072
   2-deoxy-D-ribose-1-phosphate + H2O → deoxyribose + Pi  (cytosol)
   MetaNetX MNXR94795 Closed in the default model.

70. MAR08637
   cytosine + H2O → NH3 + uracil  (cytosol)
   KEGG R00974; MetaNetX MNXR96928

71. 2-Deoxyguanosine 5-Triphosphate Pyrophosphohydrolase, EC 3.6.1.19
   H2O + dGTP ⇌ H+ + PPi + dGMP  (extracellular)
   Genes: ITPA
   Evidence: PMID 15652174, 16752921, 17095758
   Rhea 28365, 28362; MetaNetX MNXR102049

72. DTTP Nucleotidohydrolase, EC 3.6.1.39
   H2O + dTTP → H+ + Pi + dTDP  (extracellular)
   Genes: ENTPD1 or ENTPD3 or ENTPD8
   Evidence: PMID 1320895, 6097526, 6297538
   Rhea 19016, 19013; MetaNetX MNXR102048 Closed in the default model.

73. DTDP Diphosphohydrolase, EC 3.6.1.5
   H2O + dTDP → H+ + Pi + dTMP  (extracellular)
   Genes: ENTPD1 or ENTPD3 or ENTPD8
   Evidence: PMID 15652174, 16752921, 17095758
   Rhea 64963, 64960; MetaNetX MNXR97807 Closed in the default model.

Genes: NME1-NME2, NME3, NME4, NME5, NME7, NME6, NME1, NME2, AGXT2, TXNRD2, TXNRD3, TXNRD1, UCK1, UCK2, NT5C2, NT5C1A, NT5C3A, NT5C, NT5E, NT5C3B, NT5C1B, NT5M, NT5C1B-RDH14, CMPK1, CTPS2, CTPS1, CAD, UMPS, ACP3, RBAK, ENTPD2, ENTPD1, ENTPD3, CANT1, ENTPD5, ENTPD8, ENTPD4, ENTPD6, ENPP3, NUDT14, ENPP1, FAM20B, FN3KRP, NOL9, FN3K, FGGY, PKM, PKLR, ITPA, UPRT, DPYD, DPYSL2, DPYSL3, DPYS, TYMP, PNP, DCK, AICDA, CDA, UPP2, UPP1, APOBEC4, DHODH, DTYMK, DUT, TYMS, UCKL1, UPB1, RRM2B, TXN2, RRM1, RRM2, TXN, TK1, TK2